Glycolysis / Gluconeogenesis in Bacteroides thetaiotaomicron
Subsystem of Bacteroides thetaiotaomicron VPI-5482 (ModelSEED/ProjectNotebooks), a genome-scale metabolic model of Bacteroides thetaiotaomicron. It holds 17 reactions and 30 genes.
The model file names no subsystems; reactions are grouped by the subsystem or pathway that their identifiers have in BiGG, VMH, KEGG or MetaCyc, so a group may be only a fragment of its pathway.

1. enolase, EC 4.2.1.11
   2-Phospho-D-glycerate ⇌ Phosphoenolpyruvate + H2O  (cytosol)
   Genes: BT_4572

2. pyruvate kinase, EC 2.7.1.40
   Pyruvate + ATP ⇌ Phosphoenolpyruvate + ADP + H+  (cytosol)
   Genes: BT_2841

3. aldose 1-epimerase (glucose), reversible
   glc_bD ⇌ D-Glucose  (cytosol)
   Genes: BT_3532 and BT_0372 and BT_0356 and BT_2849 and BT_3529

4. hexokinase (D-glucose:ATP), EC 2.7.1.1, 2.7.1.2
   D-Glucose + ATP ⇌ D-glucose-6-phosphate + ADP + H+  (cytosol)
   Genes: BT_4654 and BT_2430 and BT_2493

5. glucose-6-phosphate isomerase, EC 5.3.1.9
   D-glucose-6-phosphate ⇌ D-fructose-6-phosphate  (cytosol)
   Genes: BT_2124

6. fructose-bisphosphatase, EC 3.1.3.11
   D-fructose-1,6-bisphosphate + H2O ⇌ D-fructose-6-phosphate + Phosphate  (cytosol)
   Genes: BT_1228

7. beta-D-Glucose 6-phosphate ketol-isomerase, EC 5.3.1.9
   beta-D-Glucose 6-phosphate ⇌ D-fructose-6-phosphate  (cytosol)
   Genes: BT_2124

8. phosphofructokinase, EC 2.7.1.11
   D-fructose-6-phosphate + ATP ⇌ D-fructose-1,6-bisphosphate + ADP + H+  (cytosol)
   Genes: BT_2062 and BT_3356 and BT_1102

9. fructose-bisphosphate aldolase, EC 4.1.2.13
   D-fructose-1,6-bisphosphate ⇌ Glycerone-phosphate + Glyceraldehyde3-phosphate  (cytosol)
   Genes: BT_1106 and BT_1691 and BT_1659

10. triose-phosphate isomerase, EC 5.3.1.1
   Glyceraldehyde3-phosphate ⇌ Glycerone-phosphate  (cytosol)
   Genes: BT_3929

11. glyceraldehyde-3-phosphate dehydrogenase, EC 1.2.1.12, 1.2.1.59
   NAD + Glyceraldehyde3-phosphate + Phosphate ⇌ NADH + 1,3-Bisphospho-D-glycerate + H+  (cytosol)
   Genes: BT_4263

12. phosphoglycerate kinase, EC 2.7.2.3
   3-Phosphoglycerate + ATP ⇌ ADP + 1,3-Bisphospho-D-glycerate  (cytosol)
   Genes: BT_1672

13. glycine-cleavage complex, EC 1.8.1.4
   NAD + Dihydrolipolprotein ⇌ NADH + H+ + Lipoylprotein  (cytosol)
   Genes: BT_2519 or BT_3186 or (BT_1147 and BT_2519)

14. glycogen phosphorylase
   Glycogen + Phosphate ⇌ Glucose-1-phosphate  (cytosol)
   Genes: BT_1100 and BT_1293

15. ATPD-glucose 6-phosphotransferase
   glc_bD + ATP ⇌ ADP + beta-D-Glucose 6-phosphate + H+  (cytosol)
   Genes: BT_4654 and BT_2430 and BT_2493

16. phosphoglucomutase
   beta-D-Glucose 1-phosphate ⇌ beta-D-Glucose 6-phosphate  (cytosol)
   Genes: BT_2127

17. phosphoglycerate mutase, EC 5.4.2.1, 5.4.2.11, 5.4.2.12
   2-Phospho-D-glycerate ⇌ 3-Phosphoglycerate  (cytosol)
   Genes: BT_1660 and BT_3419 and BT_1105

Genes: BT_4572, BT_1106, BT_1691, BT_1659, BT_1228, BT_2124, BT_3532, BT_0372, BT_0356, BT_2849, BT_3529, BT_4263, BT_2519, BT_3186, BT_1147, BT_1100, BT_1293, BT_4654, BT_2430, BT_2493, BT_2062, BT_3356, BT_1102, BT_1672, BT_1660, BT_3419, BT_1105, BT_2127, BT_2841, BT_3929